One subsystem of model_modified (SysBioChalmers/EnzymeConstrained_humanModels), a genome-scale metabolic model of Homo sapiens: 38 reactions and 25 genes.

1. HMR_7200, EC 2.4.2.26
   L-serine + UDP-xylose => UDP + Xyl-L-Ser  (endoplasmic reticulum)
   Genes: XYLT2

2. HMR_7202, EC 2.4.1.133
   UDP-galactose + Xyl-L-Ser => Gal-Xyl-L-Ser + UDP  (Golgi apparatus)
   Genes: B4GALT7

3. HMR_7203, EC 2.4.1.134
   Gal-Xyl-L-Ser + UDP-galactose => Gal2-Xyl-L-Ser + UDP  (Golgi apparatus)
   Genes: B3GALT6

4. HMR_7205, EC 2.4.1.135
   Gal2-Xyl-L-Ser + UDP-glucuronate => 3-beta-D-glucuronosyl-3-beta-D-galactosyl-4-beta-D-galactosyl-O-beta-D-xylosylprotein + UDP  (Golgi apparatus)
   Genes: B3GAT3

5. HMR_7206, EC 2.4.1.174
   3-beta-D-glucuronosyl-3-beta-D-galactosyl-4-beta-D-galactosyl-O-beta-D-xylosylprotein + UDP-N-acetyl-D-galactosamine => chondroitin sulfate precursor (GalNAc-GlcA-(Gal)2-Xyl-L-Ser (protein)) + UDP  (Golgi apparatus)
   Genes: CSGALNACT1 or CSGALNACT2

6. HMR_7491, EC 2.8.2.5, 2.8.2.35
   chondroitin sulfate precursor (GalNAc-GlcA-(Gal)2-Xyl-L-Ser (protein)) + 2 PAPS => chondroitin sulfate A (GalNAc4S-GlcA), B (IdoA2S-GalNAc4S), and E (GalNAc4,6diS-GlcA), precursor 1 + 2 PAP  (Golgi apparatus)
   Genes: CHST12 or CHST14 or CHST13

7. HMR_7492, EC 2.8.2.17
   chondroitin sulfate A (GalNAc4S-GlcA), B (IdoA2S-GalNAc4S), and E (GalNAc4,6diS-GlcA), precursor 1 + 2 PAPS => chondroitin sulfate E (GalNAc4,6diS-GlcA), precursor 2 + 2 PAP  (Golgi apparatus)
   Genes: CHST7

8. HMR_7493, EC 2.4.1.175, 2.4.1.226
   chondroitin sulfate E (GalNAc4,6diS-GlcA), precursor 2 + UDP-glucuronate => chondroitin sulfate E (GalNAc4,6diS-GlcA), precursor 3 + UDP  (Golgi apparatus)
   Genes: CHPF2 or CHPF or CHSY1

9. HMR_7494, EC 2.4.1.226
   chondroitin sulfate E (GalNAc4,6diS-GlcA), precursor 3 + UDP-N-acetylglucosamine => chondroitin sulfate E (GalNAc4,6diS-GlcA), precursor 4 + UDP  (Golgi apparatus)
   Genes: CHPF or CHSY1 or CSGALNACT1 or CSGALNACT2

10. HMR_7551
   chondroitin sulfate E (GalNAc4,6diS-GlcA), precursor 4 + PAPS => chondroitin sulfate E (GalNAc4,6diS-GlcA), precursor 5a + PAP  (Golgi apparatus)
   Genes: CHST12 or CHST14 or CHST13

11. HMR_7553, EC 2.8.2.17
   chondroitin sulfate E (GalNAc4,6diS-GlcA), precursor 5a + PAPS => chondroitin sulfate E (GalNAc4,6diS-GlcA) proteoglycan + PAP  (Golgi apparatus)
   Genes: CHST7

12. HMR_7552, EC 2.8.2.17, 2.8.2.33
   chondroitin sulfate E (GalNAc4,6diS-GlcA), precursor 4 + PAPS => chondroitin sulfate E (GalNAc4,6diS-GlcA), precursor 5b + PAP  (Golgi apparatus)
   Genes: CHST3 or CHST7 or CHST15

13. HMR_7495, EC 2.4.1.175, 2.4.1.226
   chondroitin sulfate A (GalNAc4S-GlcA), B (IdoA2S-GalNAc4S), and E (GalNAc4,6diS-GlcA), precursor 1 + UDP-glucuronate => chondroitin sulfate A (GalNAc4S-GlcA) and B (IdoA2S-GalNAc4S), precursor 2 + UDP  (Golgi apparatus)
   Genes: CHPF2 or CHPF or CHSY1

14. HMR_7496, EC 2.4.1.226
   chondroitin sulfate A (GalNAc4S-GlcA) and B (IdoA2S-GalNAc4S), precursor 2 + UDP-N-acetylglucosamine => chondroitin sulfate A (GalNAc4S-GlcA) and B (IdoA2S-GalNAc4S), precursor 3 + UDP  (Golgi apparatus)
   Genes: CHPF or CHSY1 or CSGALNACT1 or CSGALNACT2

15. HMR_7497
   chondroitin sulfate A (GalNAc4S-GlcA) and B (IdoA2S-GalNAc4S), precursor 3 => chondroitin sulfate B (IdoA2S-GalNAc4S), precursor 4  (Golgi apparatus)

16. HMR_7509, EC 2.8.2.5, 2.8.2.35
   chondroitin sulfate B (IdoA2S-GalNAc4S), precursor 4 + PAPS => chondroitin sulfate B (IdoA2S-GalNAc4s), precursor 5 + PAP  (Golgi apparatus)
   Genes: CHST12 or CHST14 or CHST13

17. HMR_7498
   chondroitin sulfate A (GalNAc4S-GlcA) and B (IdoA2S-GalNAc4S), precursor 3 + PAPS => chondroitin sulfate A (GalNAc4S-GlcA) proteoglycan + PAP  (Golgi apparatus)
   Genes: CHST12 or CHST14 or CHST13

18. HMR_7519, EC 2.8.2.17, 2.8.2.33
   chondroitin sulfate precursor (GalNAc-GlcA-(Gal)2-Xyl-L-Ser (protein)) + 2 PAPS => chondroitin sulfate C (GalNAc6S-GlcA) and D (GlcNAc6S-GlcA2S), precursor 1 + 2 PAP  (Golgi apparatus)
   Genes: CHST3 or CHST7 or CHST15

19. HMR_7520, EC 2.4.1.175, 2.4.1.226
   chondroitin sulfate C (GalNAc6S-GlcA) and D (GlcNAc6S-GlcA2S), precursor 1 + UDP-glucuronate => chondroitin sulfate C (GalNAc6S-GlcA), precursor 2 + UDP  (Golgi apparatus)
   Genes: CHPF2 or CHPF or CHSY1

20. HMR_7521, EC 2.4.1.226
   chondroitin sulfate C (GalNAc6S-GlcA), precursor 2 + UDP-N-acetylglucosamine => chondroitin sulfate C (GalNAc6S-GlcA), precursor 3 + UDP  (Golgi apparatus)
   Genes: CHPF or CHSY1 or CSGALNACT1 or CSGALNACT2

21. HMR_7522, EC 2.8.2.17, 2.8.2.33
   chondroitin sulfate C (GalNAc6S-GlcA), precursor 3 + PAPS => chondroitin sulfate C (GalNAc6S-GlcA) proteoglycan + PAP  (Golgi apparatus)
   Genes: CHST3 or CHST7 or CHST15

22. HMR_7534, EC 2.8.2.-
   chondroitin sulfate C (GalNAc6S-GlcA) and D (GlcNAc6S-GlcA2S), precursor 1 + PAPS => chondroitin sulfate D (GlcNAc6S-GlcA2S) precursor 2 + PAP  (Golgi apparatus)
   Genes: UST

23. HMR_7535, EC 2.4.1.175, 2.4.1.226
   chondroitin sulfate D (GlcNAc6S-GlcA2S) precursor 2 + UDP-glucuronate => chondroitin sulfate D (GlcNAc6S-GlcA2S), precursor 3 + UDP  (Golgi apparatus)
   Genes: CHPF2 or CHPF or CHSY1

24. HMR_7536, EC 2.4.1.226
   chondroitin sulfate D (GlcNAc6S-GlcA2S), precursor 3 + UDP-N-acetylglucosamine => chondroitin sulfate D (GlcNAc6S-GlcA2S), precursor 4 + UDP  (Golgi apparatus)
   Genes: CHPF or CHSY1 or CSGALNACT1 or CSGALNACT2

25. HMR_7537, EC 2.8.2.17, 2.8.2.33
   chondroitin sulfate D (GlcNAc6S-GlcA2S), precursor 4 + PAPS => chondroitin sulfate D (GlcNAc6S-GlcA2S), precursor 5 + PAP  (Golgi apparatus)
   Genes: CHST3 or CHST7 or CHST15

26. HMR_7207, EC 2.4.1.223
   3-beta-D-glucuronosyl-3-beta-D-galactosyl-4-beta-D-galactosyl-O-beta-D-xylosylprotein + UDP-N-acetylglucosamine => heparan sulfate, precursor 1 + UDP  (Golgi apparatus)
   Genes: EXTL3 or EXTL2

27. HMR_7208, EC 2.4.1.224, 2.4.1.225
   heparan sulfate, precursor 1 + UDP-glucuronate => heparan sulfate, precursor 2 + UDP  (Golgi apparatus)
   Genes: EXT2 or EXT1

28. HMR_7209, EC 2.4.1.223, 2.4.1.224, 2.4.1.225
   heparan sulfate, precursor 2 + UDP-N-acetylglucosamine => heparan sulfate, precursor 3 + UDP  (Golgi apparatus)
   Genes: EXTL3 or EXT2 or EXT1

29. HMR_7210, EC 2.4.1.224, 2.4.1.225
   heparan sulfate, precursor 3 + UDP-glucuronate => heparan sulfate, precursor 4 + UDP  (Golgi apparatus)
   Genes: EXT2 or EXT1

30. HMR_7211, EC 2.4.1.223, 2.4.1.224, 2.4.1.225
   heparan sulfate, precursor 4 + UDP-N-acetylglucosamine => heparan sulfate, precursor 5 + UDP  (Golgi apparatus)
   Genes: EXTL3 or EXT2 or EXT1

31. HMR_7212, EC 2.4.1.224, 2.4.1.225
   heparan sulfate, precursor 5 + UDP-glucuronate => heparan sulfate, precursor 6 + UDP  (Golgi apparatus)
   Genes: EXT2 or EXT1

32. HMR_7213, EC 2.4.1.223, 2.4.1.224, 2.4.1.225
   heparan sulfate, precursor 6 + UDP-N-acetylglucosamine => heparan sulfate, precursor 7 + UDP  (Golgi apparatus)
   Genes: EXTL3 or EXT2 or EXT1

33. HMR_7214, EC 2.4.1.224, 2.4.1.225
   heparan sulfate, precursor 7 + UDP-glucuronate => heparan sulfate, precursor 8 + UDP  (Golgi apparatus)
   Genes: EXT2 or EXT1

34. HMR_7215, EC 2.4.1.223, 2.4.1.224, 2.4.1.225
   heparan sulfate, precursor 8 + UDP-N-acetylglucosamine => heparan sulfate, precursor 9 + UDP  (Golgi apparatus)
   Genes: EXTL3 or EXT2 or EXT1

35. HMR_7216, EC 2.8.2.8
   4 H2O + heparan sulfate, precursor 9 + 4 PAPS => 4 acetate + heparan sulfate, precursor 10 + 4 PAP  (Golgi apparatus)
   Genes: NDST1 or NDST2

36. HMR_7217, EC 5.1.3.17
   heparan sulfate, precursor 10 => heparan sulfate, precursor 11  (Golgi apparatus)
   Genes: GLCE

37. HMR_7218, EC 2.8.2.-
   heparan sulfate, precursor 11 + 2 PAPS => heparan sulfate, precursor 12 + 2 PAP  (Golgi apparatus)
   Genes: HS2ST1

38. HMR_7219, EC 2.8.2.-
   heparan sulfate, precursor 12 + 3 PAPS => heparan sulfate, precursor 13 + 3 PAP  (Golgi apparatus)
   Genes: HS6ST1

Genes: XYLT2, B4GALT7, B3GALT6, B3GAT3, CSGALNACT1, CSGALNACT2, EXTL3, EXTL2, EXT2, EXT1, NDST1, NDST2, GLCE, HS2ST1, HS6ST1, CHST12, CHST14, CHST13, CHST7, CHPF2, CHPF, CHSY1, CHST3, CHST15, UST

Subsystem: Chondroitin / heparan sulfate biosynthesis